Carbohydrates and related molecules in an organism or community that the file does not name
Subsystem of NT5020 (franciscozorrilla/melanie_screen_GEMs), a genome-scale metabolic model of an organism or community that the file does not name. It holds 6 reactions and 1 gene.
The model file names no subsystems; reactions are grouped by the subsystem or pathway that their identifiers have in BiGG, VMH, KEGG or MetaCyc, so a group may be only a fragment of its pathway.

- H2O + NAD+ + Propanal => 2 H+ + NADH + Propionate (n-C3:0) in the cytosol. Aldehyde dehydrogenase  propanal  NAD, no gene assigned.
- L-Arabinose + H+ + NADPH <=> NADP+ + L Arabinitol in the cytosol. Arabinose reductase (EC 1.1.1.2, 1.1.1.21), encoded by NC_014370_1_897.
- 2 Glyoxylate + H+ => CO2 + 2 Hydroxy 3 oxopropanoate in the cytosol. Glyoxalate carboligase (EC 4.1.1.47), no gene assigned.
- (R)-Glycerate + NAD+ <=> H+ + NADH + 2 Hydroxy 3 oxopropanoate in the cytosol. 2 hydroxy 3 oxopropionate reductase  NAD (EC 1.1.1, 1.1.1.60), no gene assigned.
- ATP + 2-Inosose => ADP + Dihydroxyacetone phosphate + 2 H+ + Malonate semialdehyde in the cytosol. Inositol catabolic reactions  lumped, no gene assigned.
- H2O + Salicin 6-phosphate => D-Glucose 6-phosphate + 2 Hydroxymethyl phenol in the cytosol. Salicin 6 phosphate glucohydrolase (EC 3.2.1.86), no gene assigned.